Unified Creole Potato Metabolic Model (oquinterol/GEMs-Phureja-Creole): octane oxidation
Organism: an organism or community that the file does not name
3 reactions and 16 genes.
The model file names no subsystems; reactions are grouped by the subsystem or pathway that their identifiers have in BiGG, VMH, KEGG or MetaCyc, so a group may be only a fragment of its pathway.

- ATP + CoA + octanoate ⇌ PPi + AMP + H+ + Octanoyl-CoA in the d0. fatty-acid--CoA ligase (octanoate), peroxisomal (EC 6.2.1.3), encoded by g116406.t1 or g117224.t1 or g118368.t1 or g120520.t1 or g121339.t1 or g121341.t1 or g138557.t1 or g158378.t1 or g158379.t1 or g159770.t1 or g177399.t1 or g202757.t1 or g204200.t1 or g21156.t1 or g23057.t1 or g24242.t1.
- ATP + CoA + octanoate ⇌ PPi + AMP + H+ + Octanoyl-CoA in the r0. fatty-acid--CoA ligase (octanoate), peroxisomal (EC 6.2.1.3), encoded by g116406.t1 or g117224.t1 or g118368.t1 or g120520.t1 or g121339.t1 or g121341.t1 or g138557.t1 or g158378.t1 or g158379.t1 or g159770.t1 or g177399.t1 or g202757.t1 or g204200.t1 or g21156.t1 or g23057.t1 or g24242.t1.
- ATP + CoA + octanoate ⇌ PPi + AMP + H+ + Octanoyl-CoA in the compartment x0. fatty-acid--CoA ligase (octanoate), peroxisomal (EC 6.2.1.3), encoded by g116406.t1 or g117224.t1 or g118368.t1 or g120520.t1 or g121339.t1 or g121341.t1 or g138557.t1 or g158378.t1 or g158379.t1 or g159770.t1 or g177399.t1 or g202757.t1 or g204200.t1 or g21156.t1 or g23057.t1 or g24242.t1.